One subsystem of AGORA2 Escherichia coli STEC B2F1, a genome-scale metabolic model of Escherichia coli STEC B2F1, version 2.01: 9 reactions and 10 genes.

1. (S)-3-Hydroxybutanoyl-coa[c] 3-epimerase, EC 5.1.2.3
   (S)-3-hydroxybutanoyl-CoA(4-) <-> (R)-3-hydroxybutanoyl-CoA(4-)  (cytosol)
   Genes: BC34_RS03765 or BC34_RS11240

2. Acetyl-CoA:acetoacetyl-CoA transferase, reversible, EC 2.8.3.8
   Acetoacetyl-CoA + Acetate <-> Acetoacetate + Acetyl-CoA  (cytosol)
   Genes: (BC34_RS14455 or BC34_RS08295) and (BC34_RS08300 or BC34_RS14455)

3. (R)-3-Hydroxybutanoate:NAD+ oxidoreductase, EC 1.1.1.30
   (R)-3-hydroxybutyrate + NAD+ <-> Acetoacetate + H+ + NADH  (cytosol)
   Genes: BC34_RS09545

4. Acetyl-CoA:butyrate-CoA transferase, reversible, EC 2.8.3.8
   Acetate + Butanoyl-CoA <-> Acetyl-CoA + Butyrate  (cytosol)
   Genes: (BC34_RS14455 or BC34_RS08300) and (BC34_RS14455 or BC34_RS08295)

5. glutaryl-CoA dehydrogenase, EC 1.3.8.6
   FAD + glutaryl-CoA(5-) + H+ -> crotonoyl-CoA(4-) + CO2 + FADH2  (cytosol)

6. acyl-CoA dehydrogenase (butanoyl-CoA), EC 1.3.8.1
   crotonoyl-CoA(4-) + H+ + NADH <-> Butanoyl-CoA + NAD+  (cytosol)
   Genes: BC34_RS22190

7. malate decarboxylating oxidoreductase (decarboxylating), EC 1.1.1.83
   D-Malate + NAD+ -> CO2 + NADH + Pyruvate  (cytosol)
   Genes: BC34_RS13930 and BC34_RS13930

8. succinate-semialdehyde dehydrogenase (NAD), reversible, EC 1.2.1.16, 1.2.1.24
   H2O + NAD+ + Succinic semialdehyde <-> 2 H+ + NADH + Succinate  (cytosol)
   Genes: BC34_RS15385

9. succinate-semialdehyde dehydrogenase (NADP), reversible, EC 1.2.1.16
   H2O + NADP+ + Succinic semialdehyde <-> 2 H+ + NADPH + Succinate  (cytosol)
   Genes: BC34_RS09935

Genes: BC34_RS03765, BC34_RS11240, BC34_RS14455, BC34_RS08295, BC34_RS08300, BC34_RS22190, BC34_RS09545, BC34_RS13930, BC34_RS15385, BC34_RS09935

Subsystem: Butanoate metabolism